Transport, periplasmatic in Escherichia coli KTE188 (part 4 of 6)
Subsystem of AGORA2 Escherichia coli KTE188, a genome-scale metabolic model of Escherichia coli KTE188, version 2.01. It holds 1140 reactions.

- ATP [cytosol] + Glycerol 3-phosphate [periplasm] + H2O [cytosol] → ADP [cytosol] + Glycerol 3-phosphate [cytosol] + H+ [cytosol] + phosphate [cytosol]. sn-Glycerol 3-phosphate transport via ABC system, periplasmatic (EC 3.6.3.20), no gene assigned.
- Glycerol 3-phosphate [periplasm] + H+ [periplasm] → Glycerol 3-phosphate [cytosol] + H+ [cytosol]. glycerol-3-phosphate transport in via proton symport irreversible, periplasmatic, no gene assigned.
- glycolate [extracellular space] ⇌ glycolate [periplasm]. glycolate diffusion extracellular to periplasm, no gene assigned.
- glycolate [periplasm] + H+ [periplasm] ⇌ glycolate [cytosol] + H+ [cytosol]. glycolate transport via proton symport, reversible, periplasmatic, no gene assigned.
- Gly-Cys [extracellular space] ⇌ Gly-Cys [periplasm]. Gly-Cys diffusion extracellular to periplasm, no gene assigned.
- ATP [cytosol] + Gly-Cys [periplasm] + H2O [cytosol] → ADP [cytosol] + Gly-Cys [cytosol] + H+ [cytosol] + phosphate [cytosol]. Gly-Cys ABC transporter, periplasmatic, no gene assigned.
- Glycerol [extracellular space] ⇌ Glycerol [periplasm]. Glycerol diffusion extracellular to periplasm, no gene assigned.
- Glycerol [cytosol] ⇌ Glycerol [periplasm]. Glycerol Transport via Channel, periplasmatic, no gene assigned.
- Glycyl-L-glutamine [extracellular space] ⇌ Glycyl-L-glutamine [periplasm]. Glycyl-L-glutamine diffusion extracellular to periplasm, no gene assigned.
- ATP [cytosol] + Glycyl-L-glutamine [periplasm] + H2O [cytosol] → ADP [cytosol] + Glycyl-L-glutamine [cytosol] + H+ [cytosol] + phosphate [cytosol]. Glycyl-L-glutamine transport via ABC system, periplasmatic, no gene assigned.
- Glycyl-L-glutamate [extracellular space] ⇌ Glycyl-L-glutamate [periplasm]. Glycyl-L-glutamate diffusion extracellular to periplasm, no gene assigned.
- ATP [cytosol] + Glycyl-L-glutamate [periplasm] + H2O [cytosol] → ADP [cytosol] + Glycyl-L-glutamate [cytosol] + H+ [cytosol] + phosphate [cytosol]. Glycyl-L-glutamate transport via ABC system, periplasmatic, no gene assigned.
- Glycylleucine [extracellular space] ⇌ Glycylleucine [periplasm]. Glycylleucine diffusion extracellular to periplasm, no gene assigned.
- Glycylleucine [periplasm] + H+ [periplasm] → Glycylleucine [cytosol] + H+ [cytosol]. Transport of Glycylleucine by the Apical Pept1 Amino Acid Transporters, periplasmatic, no gene assigned.
- Glycyl-L-methionine [extracellular space] ⇌ Glycyl-L-methionine [periplasm]. Glycyl-L-methionine diffusion extracellular to periplasm, no gene assigned.
- ATP [cytosol] + Glycyl-L-methionine [periplasm] + H2O [cytosol] → ADP [cytosol] + Glycyl-L-methionine [cytosol] + H+ [cytosol] + phosphate [cytosol]. Glycyl-L-methionine transport via ABC system, periplasmatic, no gene assigned.
- Glycylphenylalanine [extracellular space] ⇌ Glycylphenylalanine [periplasm]. Glycylphenylalanine diffusion extracellular to periplasm, no gene assigned.
- ATP [cytosol] + Glycylphenylalanine [periplasm] + H2O [cytosol] → ADP [cytosol] + Glycylphenylalanine [cytosol] + H+ [cytosol] + phosphate [cytosol]. Glycyl-L-phenylalanine transport via ABC system, periplasmatic, no gene assigned.
- Glycylproline [extracellular space] ⇌ Glycylproline [periplasm]. Glycylproline diffusion extracellular to periplasm, no gene assigned.
- ATP [cytosol] + Glycylproline [periplasm] + H2O [cytosol] → ADP [cytosol] + Glycylproline [cytosol] + H+ [cytosol] + phosphate [cytosol]. Glycyl-L-proline transport via ABC system, periplasmatic, no gene assigned.
- Glycyl-L-tyrosine [extracellular space] ⇌ Glycyl-L-tyrosine [periplasm]. Glycyl-L-tyrosine diffusion extracellular to periplasm, no gene assigned.
- ATP [cytosol] + Glycyl-L-tyrosine [periplasm] + H2O [cytosol] → ADP [cytosol] + Glycyl-L-tyrosine [cytosol] + H+ [cytosol] + phosphate [cytosol]. Glycyl-L-tyrosine transport via ABC system, periplasmatic, no gene assigned.
- Glycine [extracellular space] ⇌ Glycine [periplasm]. Glycine diffusion extracellular to periplasm, no gene assigned.
- Glycine [periplasm] + H+ [periplasm] ⇌ Glycine [cytosol] + H+ [cytosol]. Glycine Reversible Transport via Proton Symport, periplasmatic, no gene assigned.
- Gemfibrozil 1-O-Beta-Glucuronide [extracellular space] ⇌ Gemfibrozil 1-O-Beta-Glucuronide [periplasm]. Gemfibrozil 1-O-Beta-Glucuronide diffusion extracellular to periplasm, no gene assigned.
- Gemfibrozil 1-O-Beta-Glucuronide [periplasm] + H+ [periplasm] → Gemfibrozil 1-O-Beta-Glucuronide [cytosol] + H+ [cytosol]. Glucuronate transport in via proton symport Gemfibrozil 1-O-Beta-Glucuronide, periplasmatic, no gene assigned.
- M3 Glucuronide [extracellular space] ⇌ M3 Glucuronide [periplasm]. M3 Glucuronide diffusion extracellular to periplasm, no gene assigned.
- M3 Glucuronide [periplasm] + H+ [periplasm] → M3 Glucuronide [cytosol] + H+ [cytosol]. Glucuronate transport in via proton symport M3 Glucuronide, periplasmatic, no gene assigned.
- Gemfibrozil M3 (Benzoic Acid Metabolite) [cytosol] → Gemfibrozil M3 (Benzoic Acid Metabolite) [periplasm]. beta-glucuronidase reaction product export Gemfibrozil M3 (Benzoic Acid Metabolite), periplasmatic, no gene assigned.
- Gemfibrozil M3 (Benzoic Acid Metabolite) [extracellular space] ⇌ Gemfibrozil M3 (Benzoic Acid Metabolite) [periplasm]. Gemfibrozil M3 (Benzoic Acid Metabolite) diffusion extracellular to periplasm, no gene assigned.
- M2 Glucuronide [extracellular space] ⇌ M2 Glucuronide [periplasm]. M2 Glucuronide diffusion extracellular to periplasm, no gene assigned.
- M2 Glucuronide [periplasm] + H+ [periplasm] → M2 Glucuronide [cytosol] + H+ [cytosol]. Glucuronate transport in via proton symport M2 Glucuronide, periplasmatic, no gene assigned.
- Gemfibrozil M2 (Benzyl Alcohol Metabolite) [cytosol] → Gemfibrozil M2 (Benzyl Alcohol Metabolite) [periplasm]. beta-glucuronidase reaction product export Gemfibrozil M2 (Benzyl Alcohol Metabolite), periplasmatic, no gene assigned.
- Gemfibrozil M2 (Benzyl Alcohol Metabolite) [extracellular space] ⇌ Gemfibrozil M2 (Benzyl Alcohol Metabolite) [periplasm]. Gemfibrozil M2 (Benzyl Alcohol Metabolite) diffusion extracellular to periplasm, no gene assigned.
- M1 Glucuronide [extracellular space] ⇌ M1 Glucuronide [periplasm]. M1 Glucuronide diffusion extracellular to periplasm, no gene assigned.
- M1 Glucuronide [periplasm] + H+ [periplasm] → M1 Glucuronide [cytosol] + H+ [cytosol]. Glucuronate transport in via proton symport M1 Glucuronide, periplasmatic, no gene assigned.
- Gemfibrozil M1 (4-Ring Hydroxylated Metabolite) [cytosol] → Gemfibrozil M1 (4-Ring Hydroxylated Metabolite) [periplasm]. beta-glucuronidase reaction product export Gemfibrozil M1 (4-Ring Hydroxylated Metabolite), periplasmatic, no gene assigned.
- Gemfibrozil M1 (4-Ring Hydroxylated Metabolite) [extracellular space] ⇌ Gemfibrozil M1 (4-Ring Hydroxylated Metabolite) [periplasm]. Gemfibrozil M1 (4-Ring Hydroxylated Metabolite) diffusion extracellular to periplasm, no gene assigned.
- Gemfibrozil [cytosol] → Gemfibrozil [periplasm]. beta-glucuronidase reaction product export Gemfibrozil, periplasmatic, no gene assigned.
- Gemfibrozil [extracellular space] ⇌ Gemfibrozil [periplasm]. Gemfibrozil diffusion extracellular to periplasm, no gene assigned.
- Guanosine [extracellular space] ⇌ Guanosine [periplasm]. Guanosine diffusion extracellular to periplasm, no gene assigned.
- Guanosine [periplasm] + H+ [periplasm] ⇌ Guanosine [cytosol] + H+ [cytosol]. Guanosine Transport in via Proton Symport Reversible, periplasmatic, no gene assigned.
- glucuronide-thiomethyl-acetaminophen conjugate [extracellular space] ⇌ glucuronide-thiomethyl-acetaminophen conjugate [periplasm]. glucuronide-thiomethyl-acetaminophen conjugate diffusion extracellular to periplasm, no gene assigned.
- glucuronide-thiomethyl-acetaminophen conjugate [periplasm] + H+ [periplasm] → glucuronide-thiomethyl-acetaminophen conjugate [cytosol] + H+ [cytosol]. Glucuronate transport in via proton symport glucuronide-thiomethyl-acetaminophen conjugate, periplasmatic, no gene assigned.
- H2O [extracellular space] ⇌ H2O [periplasm]. Water diffusion extracellular to periplasm, no gene assigned.
- H2O [periplasm] ⇌ H2O [cytosol]. H2O Transport via Diffusion, periplasmatic, no gene assigned.
- Hydrogen [cytosol] ⇌ Hydrogen [periplasm]. hydrogen transport, periplasmatic, no gene assigned.
- Hydrogen [extracellular space] ⇌ Hydrogen [periplasm]. Hydrogen diffusion extracellular to periplasm, no gene assigned.
- Hexadecanoate (n-C16:0) [extracellular space] ⇌ Hexadecanoate (n-C16:0) [periplasm]. Hexadecanoate (n-C16:0) diffusion extracellular to periplasm, no gene assigned.
- H+ [periplasm] + Hexadecanoate (n-C16:0) [periplasm] → H+ [cytosol] + Hexadecanoate (n-C16:0) [cytosol]. Hexadecanoate transport via proton symport, periplasmatic, no gene assigned.
- hexanesulfonate [extracellular space] ⇌ hexanesulfonate [periplasm]. hexanesulfonate diffusion extracellular to periplasm, no gene assigned.
- ATP [cytosol] + H2O [cytosol] + hexanesulfonate [periplasm] → ADP [cytosol] + H+ [cytosol] + hexanesulfonate [cytosol] + phosphate [cytosol]. hexanesulfonate transport via ABC system, periplasmatic, no gene assigned.
- ATP [cytosol] + H2O [cytosol] + Hg2+ [cytosol] → ADP [cytosol] + H+ [cytosol] + Hg2+ [periplasm] + phosphate [cytosol]. Mercury (Hg+2) ABC transporter, periplasmatic, no gene assigned.
- Hg2+ [extracellular space] ⇌ Hg2+ [periplasm]. Hg2+ diffusion extracellular to periplasm, no gene assigned.
- L-histidine [extracellular space] ⇌ L-histidine [periplasm]. L-histidine diffusion extracellular to periplasm, no gene assigned.
- L-histidine [cytosol] ⇌ L-histidine [periplasm]. Transport of L-Histidine by Y+ Transporter, periplasmatic, no gene assigned.
- ATP [cytosol] + H2O [cytosol] + L-histidine [periplasm] → ADP [cytosol] + H+ [cytosol] + L-histidine [cytosol] + phosphate [cytosol]. L-histidine transport via ABC system, periplasmatic (EC 3.6.3.21), no gene assigned.
- H+ [periplasm] + L-histidine [periplasm] → H+ [cytosol] + L-histidine [cytosol]. L histidine transport in via proton symport, periplasmatic, no gene assigned.
- Hesperetin 3,7-Diglucuronide [extracellular space] ⇌ Hesperetin 3,7-Diglucuronide [periplasm]. Hesperetin 3,7-Diglucuronide diffusion extracellular to periplasm, no gene assigned.
- H+ [periplasm] + Hesperetin 3,7-Diglucuronide [periplasm] → H+ [cytosol] + Hesperetin 3,7-Diglucuronide [cytosol]. Glucuronate transport in via proton symport Hesperetin 3 7-Diglucuronide, periplasmatic, no gene assigned.
- Hesperetin 3-O-Glucuronide 7-Sulfate [extracellular space] ⇌ Hesperetin 3-O-Glucuronide 7-Sulfate [periplasm]. Hesperetin 3-O-Glucuronide 7-Sulfate diffusion extracellular to periplasm, no gene assigned.
- H+ [periplasm] + Hesperetin 3-O-Glucuronide 7-Sulfate [periplasm] → H+ [cytosol] + Hesperetin 3-O-Glucuronide 7-Sulfate [cytosol]. Glucuronate transport in via proton symport Hesperetin 3-O-Glucuronide 7-Sulfate, periplasmatic, no gene assigned.
- Hesperetin 3-O-Glucuronide (Aglycone Of Hesperidin) [extracellular space] ⇌ Hesperetin 3-O-Glucuronide (Aglycone Of Hesperidin) [periplasm]. Hesperetin 3-O-Glucuronide (Aglycone Of Hesperidin) diffusion extracellular to periplasm, no gene assigned.
- H+ [periplasm] + Hesperetin 3-O-Glucuronide (Aglycone Of Hesperidin) [periplasm] → H+ [cytosol] + Hesperetin 3-O-Glucuronide (Aglycone Of Hesperidin) [cytosol]. Glucuronate transport in via proton symport Hesperetin 3-O-Glucuronide (Aglycone Of Hesperidin), periplasmatic, no gene assigned.
- Hesperetin 3-O-Glucuronide (Aglycone Of Hesperidin) [cytosol] → Hesperetin 3-O-Glucuronide (Aglycone Of Hesperidin) [periplasm]. beta-glucuronidase reaction product export Hesperetin 3-O-Glucuronide (Aglycone Of Hesperidin), periplasmatic, no gene assigned.
- Hesperetin 3-O-Sulfate [cytosol] → Hesperetin 3-O-Sulfate [periplasm]. beta-glucuronidase reaction product export Hesperetin 3-O-Sulfate, periplasmatic, no gene assigned.
- Hesperetin 3-O-Sulfate [extracellular space] ⇌ Hesperetin 3-O-Sulfate [periplasm]. Hesperetin 3-O-Sulfate diffusion extracellular to periplasm, no gene assigned.
- Hesperetin 7-O-Glucuronide 3-Sulfate [extracellular space] ⇌ Hesperetin 7-O-Glucuronide 3-Sulfate [periplasm]. Hesperetin 7-O-Glucuronide 3-Sulfate diffusion extracellular to periplasm, no gene assigned.
- H+ [periplasm] + Hesperetin 7-O-Glucuronide 3-Sulfate [periplasm] → H+ [cytosol] + Hesperetin 7-O-Glucuronide 3-Sulfate [cytosol]. Glucuronate transport in via proton symport Hesperetin 7-O-Glucuronide 3-Sulfate, periplasmatic, no gene assigned.
- Hesperetin 7-O-Glucuronide (Aglycone Of Hesperidin) [extracellular space] ⇌ Hesperetin 7-O-Glucuronide (Aglycone Of Hesperidin) [periplasm]. Hesperetin 7-O-Glucuronide (Aglycone Of Hesperidin) diffusion extracellular to periplasm, no gene assigned.
- H+ [periplasm] + Hesperetin 7-O-Glucuronide (Aglycone Of Hesperidin) [periplasm] → H+ [cytosol] + Hesperetin 7-O-Glucuronide (Aglycone Of Hesperidin) [cytosol]. Glucuronate transport in via proton symport Hesperetin 7-O-Glucuronide (Aglycone Of Hesperidin), periplasmatic, no gene assigned.
- Hesperetin 7-O-Glucuronide (Aglycone Of Hesperidin) [cytosol] → Hesperetin 7-O-Glucuronide (Aglycone Of Hesperidin) [periplasm]. beta-glucuronidase reaction product export Hesperetin 7-O-Glucuronide (Aglycone Of Hesperidin), periplasmatic, no gene assigned.
- Hesperetin 7-O-Sulfate [cytosol] → Hesperetin 7-O-Sulfate [periplasm]. beta-glucuronidase reaction product export Hesperetin 7-O-Sulfate, periplasmatic, no gene assigned.
- Hesperetin 7-O-Sulfate [extracellular space] ⇌ Hesperetin 7-O-Sulfate [periplasm]. Hesperetin 7-O-Sulfate diffusion extracellular to periplasm, no gene assigned.
- Hesperetin [cytosol] → Hesperetin [periplasm]. beta-glucuronidase reaction product export Hesperetin, periplasmatic, no gene assigned.
- Hesperetin [extracellular space] ⇌ Hesperetin [periplasm]. Hesperetin diffusion extracellular to periplasm, no gene assigned.
- Hypoxanthine [extracellular space] ⇌ Hypoxanthine [periplasm]. Hypoxanthine diffusion extracellular to periplasm, no gene assigned.
- Hypoxanthine [periplasm] → Hypoxanthine [cytosol]. Hypoxanthine transport irreversible, periplasmatic, no gene assigned.
- H+ [extracellular space] ⇌ H+ [periplasm]. proton diffusion extracellular to periplasm, no gene assigned.
- ibuprofen acyl glucuronide [extracellular space] ⇌ ibuprofen acyl glucuronide [periplasm]. ibuprofen acyl glucuronide diffusion extracellular to periplasm, no gene assigned.
- H+ [periplasm] + ibuprofen acyl glucuronide [periplasm] → H+ [cytosol] + ibuprofen acyl glucuronide [cytosol]. Glucuronate transport in via proton symport ibuprofen acyl glucuronide, periplasmatic, no gene assigned.
- ibuprofen-S [cytosol] → ibuprofen-S [periplasm]. beta-glucuronidase reaction product export ibuprofen-S, periplasmatic, no gene assigned.
- ibuprofen-S [extracellular space] ⇌ ibuprofen-S [periplasm]. ibuprofen-S diffusion extracellular to periplasm, no gene assigned.
- L-Idonate [extracellular space] ⇌ L-Idonate [periplasm]. L-Idonate diffusion extracellular to periplasm, no gene assigned.
- H+ [periplasm] + L-Idonate [periplasm] ⇌ H+ [cytosol] + L-Idonate [cytosol]. L-idonate transport via proton symport, reversible, periplasmatic (EC 3.6.3), no gene assigned.
- L-isoleucine [extracellular space] ⇌ L-isoleucine [periplasm]. L-isoleucine diffusion extracellular to periplasm, no gene assigned.
- ATP [cytosol] + H2O [cytosol] + L-isoleucine [periplasm] → ADP [cytosol] + H+ [cytosol] + L-isoleucine [cytosol] + phosphate [cytosol]. L-isoleucine transport via ABC system, periplasmatic, no gene assigned.
- H+ [periplasm] + L-isoleucine [periplasm] ⇌ H+ [cytosol] + L-isoleucine [cytosol]. L-isoleucine reversible transport via proton symport, periplasmatic, no gene assigned.
- Indomethacin Glucuronide [extracellular space] ⇌ Indomethacin Glucuronide [periplasm]. Indomethacin Glucuronide diffusion extracellular to periplasm, no gene assigned.
- H+ [periplasm] + Indomethacin Glucuronide [periplasm] → H+ [cytosol] + Indomethacin Glucuronide [cytosol]. Glucuronate transport in via proton symport Indomethacin Glucuronide, periplasmatic, no gene assigned.
- Indomethacin [cytosol] → Indomethacin [periplasm]. beta-glucuronidase reaction product export Indomethacin, periplasmatic, no gene assigned.
- Indomethacin [extracellular space] ⇌ Indomethacin [periplasm]. Indomethacin diffusion extracellular to periplasm, no gene assigned.
- indole-3-acetate [extracellular space] ⇌ indole-3-acetate [periplasm]. indole-3-acetate diffusion extracellular to periplasm, no gene assigned.
- H+ [periplasm] + indole-3-acetate [periplasm] ⇌ H+ [cytosol] + indole-3-acetate [cytosol]. Indole-3-acetate transport in via proton symport reversible, periplasmatic, no gene assigned.
- Indole [extracellular space] ⇌ Indole [periplasm]. Indole diffusion extracellular to periplasm, no gene assigned.
- H+ [periplasm] + Indole [periplasm] ⇌ H+ [cytosol] + Indole [cytosol]. Indole transport via proton symport, reversible, periplasmatic, no gene assigned.
- Inosine [extracellular space] ⇌ Inosine [periplasm]. Inosine diffusion extracellular to periplasm, no gene assigned.
- H+ [periplasm] + Inosine [periplasm] ⇌ H+ [cytosol] + Inosine [cytosol]. Inosine Transport in via Proton Symport, Reversible, periplasmatic, no gene assigned.
- Indanyl Glucuronide M1 [extracellular space] ⇌ Indanyl Glucuronide M1 [periplasm]. Indanyl Glucuronide M1 diffusion extracellular to periplasm, no gene assigned.
- H+ [periplasm] + Indanyl Glucuronide M1 [periplasm] → H+ [cytosol] + Indanyl Glucuronide M1 [cytosol]. Glucuronate transport in via proton symport Indanyl Glucuronide M1, periplasmatic, no gene assigned.
- Indinavir [cytosol] → Indinavir [periplasm]. beta-glucuronidase reaction product export Indinavir, periplasmatic, no gene assigned.
- Indinavir [extracellular space] ⇌ Indinavir [periplasm]. Indinavir diffusion extracellular to periplasm, no gene assigned.
- Isethionic acid [extracellular space] ⇌ Isethionic acid [periplasm]. Isethionic acid diffusion extracellular to periplasm, no gene assigned.
- ATP [cytosol] + H2O [cytosol] + Isethionic acid [periplasm] → ADP [cytosol] + H+ [cytosol] + Isethionic acid [cytosol] + phosphate [cytosol]. isethionate transport via ABC system, periplasmatic, no gene assigned.
- Isoniazid [extracellular space] ⇌ Isoniazid [periplasm]. Isoniazid diffusion extracellular to periplasm, no gene assigned.
- Isoniazid [periplasm] ⇌ Isoniazid [cytosol]. Isoniazid permease, periplasmatic, no gene assigned.
- Isosorbide 5-Mononitrate 2-Beta-D-Glucuronide [extracellular space] ⇌ Isosorbide 5-Mononitrate 2-Beta-D-Glucuronide [periplasm]. Isosorbide 5-Mononitrate 2-Beta-D-Glucuronide diffusion extracellular to periplasm, no gene assigned.
- H+ [periplasm] + Isosorbide 5-Mononitrate 2-Beta-D-Glucuronide [periplasm] → H+ [cytosol] + Isosorbide 5-Mononitrate 2-Beta-D-Glucuronide [cytosol]. Glucuronate transport in via proton symport Isosorbide 5-Mononitrate 2-Beta-D-Glucuronide, periplasmatic, no gene assigned.
- Isosorbide 5-Mononitrate [cytosol] → Isosorbide 5-Mononitrate [periplasm]. beta-glucuronidase reaction product export Isosorbide 5-Mononitrate, periplasmatic, no gene assigned.
- Isosorbide 5-Mononitrate [extracellular space] ⇌ Isosorbide 5-Mononitrate [periplasm]. Isosorbide 5-Mononitrate  diffusion extracellular to periplasm, no gene assigned.
- Ketoprofen Glucuronide [extracellular space] ⇌ Ketoprofen Glucuronide [periplasm]. Ketoprofen Glucuronide diffusion extracellular to periplasm, no gene assigned.
- H+ [periplasm] + Ketoprofen Glucuronide [periplasm] → H+ [cytosol] + Ketoprofen Glucuronide [cytosol]. Glucuronate transport in via proton symport Ketoprofen Glucuronide, periplasmatic, no gene assigned.
- Ketoprofen (2-(3-Benzoylphenyl)Propionic Acid) [cytosol] → Ketoprofen (2-(3-Benzoylphenyl)Propionic Acid) [periplasm]. beta-glucuronidase reaction product export Ketoprofen (2-(3-Benzoylphenyl)Propionic Acid), periplasmatic, no gene assigned.
- Ketoprofen (2-(3-Benzoylphenyl)Propionic Acid) [extracellular space] ⇌ Ketoprofen (2-(3-Benzoylphenyl)Propionic Acid) [periplasm]. Ketoprofen (2-(3-Benzoylphenyl)Propionic Acid) diffusion extracellular to periplasm, no gene assigned.
- potassium [extracellular space] ⇌ potassium [periplasm]. potassium diffusion extracellular to periplasm, no gene assigned.
- potassium [periplasm] ⇌ potassium [cytosol]. potassium transport via uniport reversible (facilitated diffusion), periplasmatic, no gene assigned.
- H+ [periplasm] + potassium [cytosol] → H+ [cytosol] + potassium [periplasm]. potassium proton antiporter irreversible, periplasmatic, no gene assigned.
- Lactulose [extracellular space] ⇌ Lactulose [periplasm]. Lactulose diffusion extracellular to periplasm, no gene assigned.
- H+ [periplasm] + Lactulose [periplasm] ⇌ H+ [cytosol] + Lactulose [cytosol]. Lactulose transport via proton symport, periplasmatic, no gene assigned.
- D-lactate [extracellular space] ⇌ D-lactate [periplasm]. D-lactate diffusion extracellular to periplasm, no gene assigned.
- H+ [periplasm] + D-lactate [periplasm] ⇌ H+ [cytosol] + D-lactate [cytosol]. D-Lactate Transport via Proton Symport, periplasmatic, no gene assigned.
- L-lactate [extracellular space] ⇌ L-lactate [periplasm]. L-lactate diffusion extracellular to periplasm, no gene assigned.
- H+ [periplasm] + L-lactate [periplasm] ⇌ H+ [cytosol] + L-lactate [cytosol]. L-Lactate Reversible Transport via Proton Symport, periplasmatic, no gene assigned.
- Lactose [extracellular space] ⇌ Lactose [periplasm]. Lactose diffusion extracellular to periplasm, no gene assigned.
- ATP [cytosol] + H2O [cytosol] + Lactose [periplasm] → ADP [cytosol] + H+ [cytosol] + Lactose [cytosol] + phosphate [cytosol]. lactose transport via ABC system (import), periplasmatic, no gene assigned.
- H+ [periplasm] + Lactose [periplasm] ⇌ H+ [cytosol] + Lactose [cytosol]. Lactose transport via proton symport, periplasmatic, no gene assigned.
- L-cysteate(1-) [extracellular space] ⇌ L-cysteate(1-) [periplasm]. L-cysteate(1-) diffusion extracellular to periplasm, no gene assigned.
- L-cysteate(1-) [periplasm] + ATP [cytosol] + H2O [cytosol] → L-cysteate(1-) [cytosol] + ADP [cytosol] + H+ [cytosol] + phosphate [cytosol]. L-cysteate transport via ABC system, periplasmatic, no gene assigned.
- L-leucine [extracellular space] ⇌ L-leucine [periplasm]. L-leucine diffusion extracellular to periplasm, no gene assigned.
- ATP [cytosol] + H2O [cytosol] + L-leucine [periplasm] → ADP [cytosol] + H+ [cytosol] + L-leucine [cytosol] + phosphate [cytosol]. L-leucine transport via ABC system, periplasmatic, no gene assigned.
- H+ [periplasm] + L-leucine [periplasm] ⇌ H+ [cytosol] + L-leucine [cytosol]. L-leucine reversible transport via proton symport, periplasmatic, no gene assigned.
- Losartan-E3174/ losartan-M6 [cytosol] → Losartan-E3174/ losartan-M6 [periplasm]. beta-glucuronidase reaction product export Losartan-E3174/ losartan-M6, periplasmatic, no gene assigned.
- Losartan-E3174/ losartan-M6 [extracellular space] ⇌ Losartan-E3174/ losartan-M6 [periplasm]. Losartan-E3174/ losartan-M6 diffusion extracellular to periplasm, no gene assigned.
- Losartan-N1-glucuronide [extracellular space] ⇌ Losartan-N1-glucuronide [periplasm]. Losartan-N1-glucuronide diffusion extracellular to periplasm, no gene assigned.
- H+ [periplasm] + Losartan-N1-glucuronide [periplasm] → H+ [cytosol] + Losartan-N1-glucuronide [cytosol]. Glucuronate transport in via proton symport Losartan-N1-glucuronide, periplasmatic, no gene assigned.
- Losartan-M4 (glucuronide derivative) [extracellular space] ⇌ Losartan-M4 (glucuronide derivative) [periplasm]. Losartan-M4 (glucuronide derivative) diffusion extracellular to periplasm, no gene assigned.
- H+ [periplasm] + Losartan-M4 (glucuronide derivative) [periplasm] → H+ [cytosol] + Losartan-M4 (glucuronide derivative) [cytosol]. Glucuronate transport in via proton symport Losartan-M4 (glucuronide derivative), periplasmatic, no gene assigned.
- Losartan-N2-glucuronide / Losartan-M7 [extracellular space] ⇌ Losartan-N2-glucuronide / Losartan-M7 [periplasm]. Losartan-N2-glucuronide / Losartan-M7 diffusion extracellular to periplasm, no gene assigned.
- H+ [periplasm] + Losartan-N2-glucuronide / Losartan-M7 [periplasm] → H+ [cytosol] + Losartan-N2-glucuronide / Losartan-M7 [cytosol]. Glucuronate transport in via proton symport Losartan-N2-glucuronide / Losartan-M7, periplasmatic, no gene assigned.
- Losartan [cytosol] → Losartan [periplasm]. beta-glucuronidase reaction product export Losartan, periplasmatic, no gene assigned.
- Losartan [extracellular space] ⇌ Losartan [periplasm]. Losartan diffusion extracellular to periplasm, no gene assigned.
- Glycodeoxycholic Acid [extracellular space] ⇌ Glycodeoxycholic Acid [periplasm]. Glycodeoxycholic Acid diffusion extracellular to periplasm, no gene assigned.
- Maltohexaose [extracellular space] ⇌ Maltohexaose [periplasm]. Maltohexaose diffusion extracellular to periplasm, no gene assigned.
- ATP [cytosol] + H2O [cytosol] + Maltohexaose [periplasm] → ADP [cytosol] + H+ [cytosol] + Maltohexaose [cytosol] + phosphate [cytosol]. maltohexaose transport via ABC system, periplasmatic, no gene assigned.
- maltotriose [extracellular space] ⇌ maltotriose [periplasm]. maltotriose diffusion extracellular to periplasm, no gene assigned.
- ATP [cytosol] + H2O [cytosol] + maltotriose [periplasm] → ADP [cytosol] + H+ [cytosol] + maltotriose [cytosol] + phosphate [cytosol]. Maltotriose transport via ABC system, periplasmatic (EC 3.6.3), no gene assigned.
- Maltose [extracellular space] ⇌ Maltose [periplasm]. Maltose diffusion extracellular to periplasm, no gene assigned.
- ATP [cytosol] + H2O [cytosol] + Maltose [periplasm] → ADP [cytosol] + H+ [cytosol] + Maltose [cytosol] + phosphate [cytosol]. maltose transport via ABC system, periplasmatic (EC 3.6.3.19), no gene assigned.
- Maltose [periplasm] + Phosphoenolpyruvate [cytosol] → Maltose 6-phosphate [cytosol] + Pyruvate [cytosol]. maltose transport via PEP:Pyr PTS, periplasmatic, no gene assigned.
- L-malate [extracellular space] ⇌ L-malate [periplasm]. (S)-malate(2-) diffusion extracellular to periplasm, no gene assigned.
- 2 H+ [periplasm] + L-malate [periplasm] → 2 H+ [cytosol] + L-malate [cytosol]. Malate transport via proton symport (2 H), periplasmatic, no gene assigned.
- H+ [periplasm] + L-malate [periplasm] ⇌ H+ [cytosol] + L-malate [cytosol]. L-malate reversible transport via proton symport, periplasmatic, no gene assigned.
- D-Mannose 6-phosphate [extracellular space] ⇌ D-Mannose 6-phosphate [periplasm]. D-Mannose 6-phosphate diffusion extracellular to periplasm, no gene assigned.
- D-Mannose 6-phosphate [periplasm] + 2 phosphate [cytosol] → D-Mannose 6-phosphate [cytosol] + 2 phosphate [periplasm]. Mannose-6-phosphate transport via phosphate antiport, periplasmatic, no gene assigned.
- mannotriose (beta-1,4) [extracellular space] ⇌ mannotriose (beta-1,4) [periplasm]. mannotriose (beta-1,4) diffusion extracellular to periplasm, no gene assigned.
- ATP [cytosol] + H2O [cytosol] + mannotriose (beta-1,4) [periplasm] → ADP [cytosol] + H+ [cytosol] + mannotriose (beta-1,4) [cytosol] + phosphate [cytosol]. mannotriose transport via ABC transporter, periplasmatic, no gene assigned.
- D-Mannose [extracellular space] ⇌ D-Mannose [periplasm]. D-Mannose diffusion extracellular to periplasm, no gene assigned.
- ATP [cytosol] + H2O [cytosol] + D-Mannose [periplasm] → ADP [cytosol] + H+ [cytosol] + D-Mannose [cytosol] + phosphate [cytosol]. mannose transport via ABC transporter, periplasmatic, no gene assigned.
- D-Mannose [periplasm] + Phosphoenolpyruvate [cytosol] → D-Mannose 6-phosphate [cytosol] + Pyruvate [cytosol]. D-mannose transport via PEP:Pyr PTS, periplasmatic, no gene assigned.
- Midazolam-Glucuronide [extracellular space] ⇌ Midazolam-Glucuronide [periplasm]. Midazolam-Glucuronide diffusion extracellular to periplasm, no gene assigned.
- H+ [periplasm] + Midazolam-Glucuronide [periplasm] → H+ [cytosol] + Midazolam-Glucuronide [cytosol]. Glucuronate transport in via proton symport Midazolam-glucuronide, periplasmatic, no gene assigned.
- Midazolam Glucuronide [extracellular space] ⇌ Midazolam Glucuronide [periplasm]. Midazolam Glucuronide diffusion extracellular to periplasm, no gene assigned.
- H+ [periplasm] + Midazolam Glucuronide [periplasm] → H+ [cytosol] + Midazolam Glucuronide [cytosol]. Glucuronate transport in via proton symport Midazolam Glucuronide, periplasmatic, no gene assigned.
- Midazolam [cytosol] → Midazolam [periplasm]. beta-glucuronidase reaction product export Midazolam, periplasmatic, no gene assigned.
- Midazolam [extracellular space] ⇌ Midazolam [periplasm]. Midazolam diffusion extracellular to periplasm, no gene assigned.
- methanol [extracellular space] ⇌ methanol [periplasm]. methanol diffusion extracellular to periplasm, no gene assigned.
- methanol [periplasm] ⇌ methanol [cytosol]. Methanol Diffusion, periplasmatic, no gene assigned.
- L-methionyl-L-alanine [extracellular space] ⇌ L-methionyl-L-alanine [periplasm]. L-methionyl-L-alanine diffusion extracellular to periplasm, no gene assigned.
- ATP [cytosol] + H2O [cytosol] + L-methionyl-L-alanine [periplasm] → ADP [cytosol] + H+ [cytosol] + L-methionyl-L-alanine [cytosol] + phosphate [cytosol]. L-methionyl-L-alanine transport via ABC system, periplasmatic, no gene assigned.
- L-methionine-R-sulfoxide [extracellular space] ⇌ L-methionine-R-sulfoxide [periplasm]. L-methionine-R-sulfoxide diffusion extracellular to periplasm, no gene assigned.
- ATP [cytosol] + H2O [cytosol] + L-methionine-R-sulfoxide [periplasm] → ADP [cytosol] + H+ [cytosol] + L-methionine-R-sulfoxide [cytosol] + phosphate [cytosol]. L-methionine R-oxide transport via ABC system, periplasmatic, no gene assigned.
- L-Methionine Sulfoxide [extracellular space] ⇌ L-Methionine Sulfoxide [periplasm]. L-Methionine Sulfoxide diffusion extracellular to periplasm, no gene assigned.
- ATP [cytosol] + H2O [cytosol] + L-Methionine Sulfoxide [periplasm] → ADP [cytosol] + H+ [cytosol] + L-Methionine Sulfoxide [cytosol] + phosphate [cytosol]. L-methionine S-oxide transport via ABC system, periplasmatic, no gene assigned.
- D-Methionine [extracellular space] ⇌ D-Methionine [periplasm]. D-Methionine diffusion extracellular to periplasm, no gene assigned.
- ATP [cytosol] + H2O [cytosol] + D-Methionine [periplasm] → ADP [cytosol] + H+ [cytosol] + D-Methionine [cytosol] + phosphate [cytosol]. D-methionine transport via ABC system, periplasmatic, no gene assigned.
- L-methionine [extracellular space] ⇌ L-methionine [periplasm]. L-methionine diffusion extracellular to periplasm, no gene assigned.
- ATP [cytosol] + H2O [cytosol] + L-methionine [periplasm] → ADP [cytosol] + H+ [cytosol] + L-methionine [cytosol] + phosphate [cytosol]. L-methionine transport via ABC system, periplasmatic, no gene assigned.
- magnesium [extracellular space] ⇌ magnesium [periplasm]. magnesium diffusion extracellular to periplasm, no gene assigned.
- ATP [cytosol] + H2O [cytosol] + magnesium [periplasm] → ADP [cytosol] + H+ [cytosol] + magnesium [cytosol] + phosphate [cytosol]. magnesium transport via ABC system, periplasmatic, no gene assigned.
- magnesium [cytosol] ⇌ magnesium [periplasm]. magnesium transport in/out via permease (no H+), periplasmatic, no gene assigned.
- Misonidazole Glucuronide [extracellular space] ⇌ Misonidazole Glucuronide [periplasm]. Misonidazole Glucuronide diffusion extracellular to periplasm, no gene assigned.
- H+ [periplasm] + Misonidazole Glucuronide [periplasm] → H+ [cytosol] + Misonidazole Glucuronide [cytosol]. Glucuronate transport in via proton symport Misonidazole Glucuronide, periplasmatic, no gene assigned.
- Misonidazole [cytosol] → Misonidazole [periplasm]. beta-glucuronidase reaction product export Misonidazole, periplasmatic, no gene assigned.
- Misonidazole [extracellular space] ⇌ Misonidazole [periplasm]. Misonidazole diffusion extracellular to periplasm, no gene assigned.
- Menaquinone 8 [cytosol] ⇌ Menaquinone 8 [periplasm]. Menaquinone Secretion/ Uptake (Menaquinone 8), periplasmatic, no gene assigned.
- Menaquinone 8 [extracellular space] ⇌ Menaquinone 8 [periplasm]. Menaquinone 8 diffusion extracellular to periplasm, no gene assigned.
- Mn2+ [extracellular space] ⇌ Mn2+ [periplasm]. Mn2+ diffusion extracellular to periplasm, no gene assigned.
- ATP [cytosol] + H2O [cytosol] + Mn2+ [periplasm] → ADP [cytosol] + H+ [cytosol] + Mn2+ [cytosol] + phosphate [cytosol]. manganese transport via ABC system, periplasmatic, no gene assigned.
- H+ [periplasm] + Mn2+ [periplasm] → H+ [cytosol] + Mn2+ [cytosol]. manganese transport in via proton symport, periplasmatic, no gene assigned.
- D-Mannitol [extracellular space] ⇌ D-Mannitol [periplasm]. D-Mannitol diffusion extracellular to periplasm, no gene assigned.
- D-Mannitol [periplasm] + Phosphoenolpyruvate [cytosol] → D-Mannitol 1-phosphate [cytosol] + Pyruvate [cytosol]. mannitol transport via PEP:Pyr PTS, periplasmatic, no gene assigned.
- 3-(n-Morpholino)Propanesulfonic Acid [extracellular space] ⇌ 3-(n-Morpholino)Propanesulfonic Acid [periplasm]. 3-(n-Morpholino)Propanesulfonic Acid diffusion extracellular to periplasm, no gene assigned.
- ATP [cytosol] + H2O [cytosol] + 3-(n-Morpholino)Propanesulfonic Acid [periplasm] → ADP [cytosol] + H+ [cytosol] + 3-(n-Morpholino)Propanesulfonic Acid [cytosol] + phosphate [cytosol]. MOPS transport via ABC system, periplasmatic, no gene assigned.